Cardiolipin Biosynthesis CL(i-16:0/i-16:0/a-17:0/21:0) (SMP0518896, PW546370)

Organism: Mus musculus
Category: Metabolite Pathway / Metabolic
Propagated by homology from PW467186

Reactions among these elements:
1. Dihydroxyacetone phosphate + NADH => Glycerol 3-phosphate + NAD; catalysed by Glycerol-3-phosphate dehydrogenase [NAD(+)], cytoplasmic (Gpd1)

Proteins:
Glycerol-3-phosphate dehydrogenase [NAD(+)], cytoplasmic (Gpd1, P13707); Glycerol-3-phosphate dehydrogenase [NAD(+)], cytoplasmic (Gpd1, Q5DTS5); 1-Acyl-sn-glycerol-3-phosphate acyltransferase epsilon (Agpat5, Q9D1E8); 1-acyl-sn-glycerol-3-phosphate acyltransferase epsilon (Agpat5, Q8CGN6); Phosphatidate cytidylyltransferase 2 (Cds2, Q99L43); Phosphatidate cytidylyltransferase 2 (Cds2, Q6NSU1); CDP-diacylglycerol--glycerol-3-phosphate 3-phosphatidyltransferase, mitochondrial (Pgs1, Q8BHF7); CDP-diacylglycerol--glycerol-3-phosphate 3-phosphatidyltransferase, mitochondrial (Pgs1, Q8R4R7); Phosphatidylglycerophosphatase and protein-tyrosine phosphatase 1 (Ptpmt1, Q66GT5); Phosphatidylglycerophosphatase and protein-tyrosine phosphatase 1 (Ptpmt1, Q9D622); Glycerol-3-phosphate acyltransferase; Cardiolipin synthase

Genes in the diagram:
Gpam, Crls1

Metabolites:
CDP-DG(i-16:0/i-16:0); Coenzyme A; Cytidine monophosphate; Cytidine triphosphate; Dihydroxyacetone phosphate; Glycerol 3-phosphate; Hydrogen Ion; Isohexadecanoyl-CoA; NAD; NADH; PG(16:0/16:0); Phosphate; Pyrophosphate; Water

Description:
Cardiolipin (CL) is an important component of the inner mitochondrial membrane where it constitutes about 20% of the total lipid composition. It is essential for the optimal function of numerous enzymes that are involved in mitochondrial energy metabolism (Wikipedia). Cardiolipin biosynthesis occurs mainly in the mitochondria, but there also exists an alternative synthesis route for CDP-diacylglycerol that takes place in the endoplasmic reticulum. This second route may supplement this pathway. All membrane-localized enzymes are coloured dark green in the image. First, dihydroxyacetone phosphate (or glycerone phosphate) from glycolysis is used by the cytosolic enzyme glycerol-3-phosphate dehydrogenase [NAD(+)] to synthesize sn-glycerol 3-phosphate. Second, the mitochondrial outer membrane enzyme glycerol-3-phosphate acyltransferase esterifies an acyl-group to the sn-1 position of sn-glycerol 3-phosphate to form 1-acyl-sn-glycerol 3-phosphate (lysophosphatidic acid or LPA). Third, the enzyme 1-acyl-sn-glycerol-3-phosphate acyltransferase converts LPA into phosphatidic acid (PA or 1,2-diacyl-sn-glycerol 3-phosphate) by esterifying an acyl-group to the sn-2 position of the glycerol backbone. PA is then transferred to the inner mitochondrial membrane to continue cardiolipin synthesis. Fourth, magnesium-dependent phosphatidate cytidylyltransferase catalyzes the conversion of PA into CDP-diacylglycerol. Fifth, CDP-diacylglycerol--glycerol-3-phosphate 3-phosphatidyltransferase synthesizes phosphatidylglycerophosphate (PGP). Sixth, phosphatidylglycerophosphatase and protein-tyrosine phosphatase dephosphorylates PGP to form phosphatidylglycerol (PG). Last, cardiolipin synthase catalyzes the synthesis of cardiolipin by transferring a phosphatidyl group from a second CDP-diacylglycerol to PG. It requires a divalent metal cation cofactor.

References:
PMID 3027100, PMID 3755721, PMID 3015943, PMID 1721057, PMID 16682971, PMID 16141072